Model Exported from COBRA Toolbox (emilpaulitz/PCM): MetaCyc:L-histidine biosynthesis
Organism: an organism or community that the file does not name
10 reactions and 52 genes.

- Diphosphate, Pyrophosphate + 1-(5-Phospho-D-ribosyl)-ATP <=> Adenosine 5-triphosphate + 6 H+, proton + 5-Phosphoribosyl 1-pyrophosphate in the chloroplast. 1-(5-phospho-D-ribosyl)-ATP:diphosphate phospho-alpha-D-ribosyl-transferase (EC 2.4.2.17), encoded by LOC121971350.
- NAD+ + L-histidinol <=> NADH + H+, proton + L-histidinal in the chloroplast. L-histidinol:NAD+ oxidoreductase (EC 1.1.1.23), encoded by lcl_NC_055986.1_prot_XP_042453834.1_1784 or lcl_NC_055986.1_prot_XP_042454323.1_1941 or lcl_NC_055988.1_prot_XP_042460742.1_5195 or lcl_NC_055991.1_prot_XP_042472273.1_2199 or lcl_NC_055991.1_prot_XP_042472402.1_2826 or lcl_NC_055992.1_prot_XP_042377278.1_2711 or lcl_NC_055992.1_prot_XP_042377280.1_2712 or lcl_NC_055992.1_prot_XP_042377281.1_2714 or lcl_NC_055992.1_prot_XP_042377282.1_2713 or lcl_NC_055993.1_prot_XP_042383322.1_2510 or lcl_NC_055993.1_prot_XP_042383323.1_2512 or lcl_NC_055993.1_prot_XP_042383324.1_2511 or lcl_NC_055998.1_prot_XP_042412514.1_2013 or lcl_NC_055998.1_prot_XP_042412515.1_2014 or lcl_NC_055998.1_prot_XP_042412516.1_2012 or lcl_NC_055998.1_prot_XP_042412517.1_2015 or lcl_NC_055998.1_prot_XP_042412518.1_2016 or lcl_NC_055999.1_prot_XP_042417210.1_2065 or lcl_NC_055999.1_prot_XP_042417211.1_2064 or lcl_NC_055999.1_prot_XP_042417212.1_2066 or lcl_NC_055999.1_prot_XP_042417213.1_2067 or lcl_NC_056003.1_prot_XP_042437051.1_2229 or lcl_NC_056004.1_prot_XP_042441359.1_1664 or lcl_NC_056004.1_prot_XP_042441435.1_1970.
- alpha-Ketoglutarate, 2-Oxoglutarate + H+, proton + L-Histidinol phosphate <=> Glutamate + 3-(Imidazol-4-yl)-2-oxopropyl phosphate in the chloroplast. 5-Amino-2-oxopentanoate:2-oxoglutarate aminotransferase (EC 2.6.1.9), encoded by lcl_NC_055986.1_prot_XP_042397650.1_5318 or lcl_NC_055987.1_prot_XP_042454513.1_5349 or lcl_NC_055987.1_prot_XP_042454514.1_5350.
- H2O, water + NAD+ + L-histidinal => NADH + H+, proton + L-Histidine in the chloroplast. L-histidinal:NAD+ oxidoreductase (EC 1.1.1.23), encoded by lcl_NC_055986.1_prot_XP_042453834.1_1784 or lcl_NC_055986.1_prot_XP_042454323.1_1941 or lcl_NC_055988.1_prot_XP_042460742.1_5195 or lcl_NC_055991.1_prot_XP_042472273.1_2199 or lcl_NC_055991.1_prot_XP_042472402.1_2826 or lcl_NC_055992.1_prot_XP_042377278.1_2711 or lcl_NC_055992.1_prot_XP_042377280.1_2712 or lcl_NC_055992.1_prot_XP_042377281.1_2714 or lcl_NC_055992.1_prot_XP_042377282.1_2713 or lcl_NC_055993.1_prot_XP_042383322.1_2510 or lcl_NC_055993.1_prot_XP_042383323.1_2512 or lcl_NC_055993.1_prot_XP_042383324.1_2511 or lcl_NC_055998.1_prot_XP_042412514.1_2013 or lcl_NC_055998.1_prot_XP_042412515.1_2014 or lcl_NC_055998.1_prot_XP_042412516.1_2012 or lcl_NC_055998.1_prot_XP_042412517.1_2015 or lcl_NC_055998.1_prot_XP_042412518.1_2016 or lcl_NC_055999.1_prot_XP_042417210.1_2065 or lcl_NC_055999.1_prot_XP_042417211.1_2064 or lcl_NC_055999.1_prot_XP_042417212.1_2066 or lcl_NC_055999.1_prot_XP_042417213.1_2067 or lcl_NC_056003.1_prot_XP_042437051.1_2229 or lcl_NC_056004.1_prot_XP_042441359.1_1664 or lcl_NC_056004.1_prot_XP_042441435.1_1970.
- H2O, water + L-Histidinol phosphate => Orthophosphate + 2 H+, proton + L-histidinol in the chloroplast. L-histidinol-phosphate phosphohydrolase (EC 3.1.3.15), no gene assigned.
- D-erythro-1-(Imidazol-4-yl)glycerol 3-phosphate => H2O, water + 3-(Imidazol-4-yl)-2-oxopropyl phosphate in the chloroplast. D-erythro-1-(Imidazol-4-yl)glycerol 3-phosphate hydro-lyase (EC 4.2.1.19), encoded by LOC121992526 or LOC121996464 or lcl_NC_055996.1_prot_XP_042402912.1_1644 or lcl_NC_055996.1_prot_XP_042402913.1_1645 or lcl_NC_055997.1_prot_XP_042406383.1_1548 or lcl_NC_055997.1_prot_XP_042406384.1_1549 or lcl_NC_055997.1_prot_XP_042406385.1_1550 or lcl_NC_055997.1_prot_XP_042406386.1_1551 or lcl_NC_055997.1_prot_XP_042406387.1_1552.
- H2O, water + 1-(5-Phospho-D-ribosyl)-ATP => Diphosphate, Pyrophosphate + 3 H+, proton + Phosphoribosyl-AMP in the chloroplast. Phosphoribosyl-ATP pyrophosphohydrolase (EC 3.6.1.31), no gene assigned.
- H2O, water + Phosphoribosyl-AMP => 5-(5-Phospho-D-ribosylaminoformimino)-1-(5-phosphoribosyl)-imidazole-4-carboxamide in the chloroplast. 1-(5-phospho-D-ribosyl)-AMP 1,6-hydrolase (EC 3.5.4.19), no gene assigned.
- 5-(5-Phospho-D-ribosylaminoformimino)-1-(5-phosphoribosyl)-imidazole-4-carboxamide => N-(5'-Phospho-D-1'-ribulosylformimino)-5-amino-1-(5''-phospho-D-ribosyl)-4-imidazolecarboxamide in the chloroplast. N-(5'-phospho-D-ribosylformimino)-5-amino-1- (5''-phospho-D-ribosyl)-4-imidazolecarboxamide ketol-isomerase; (EC 5.3.1.16), encoded by LOC122035204.
- Glutamine + N-(5'-Phospho-D-1'-ribulosylformimino)-5-amino-1-(5''-phospho-D-ribosyl)-4-imidazolecarboxamide => Glutamate + 3 H+, proton + D-erythro-1-(Imidazol-4-yl)glycerol 3-phosphate + 5-amino-1-(5-phospho-D-ribosyl)imidazole-4-carboxamide in the chloroplast. 5-[(5-phospho-1-deoxy-D-ribulos-1-ylamino)methylideneamino]-1-(5-phospho-beta-D-ribosyl)imidazole-4-carboxamide D-erythro-1-(imidazol-4-yl)glycerol 3-phosphate-lyase (L-glutamine-hydrolysing; 5-amino-1-(5-phospho-beta-D-ribosyl)imidazole-4-carboxamide-forming) (EC 4.3.2.10), encoded by lcl_NC_055996.1_prot_XP_042400042.1_5616 or lcl_NC_055996.1_prot_XP_042400043.1_5617 or lcl_NC_055997.1_prot_XP_042409772.1_5495 or lcl_NC_055997.1_prot_XP_042409773.1_5496 or lcl_NC_055997.1_prot_XP_042409774.1_5497 or lcl_NC_055999.1_prot_XP_042419165.1_4430 or lcl_NC_055999.1_prot_XP_042419166.1_4431 or lcl_NC_055999.1_prot_XP_042419167.1_4432 or lcl_NC_055999.1_prot_XP_042419168.1_4433 or lcl_NC_055999.1_prot_XP_042419169.1_4434 or lcl_NC_055999.1_prot_XP_042419170.1_4435 or lcl_NC_055999.1_prot_XP_042419171.1_4436 or lcl_NC_055999.1_prot_XP_042419172.1_4437 or lcl_NC_055999.1_prot_XP_042419173.1_4438.